Path2Models BMID000000141651: Fructose and mannose metabolism
Organism: Wigglesworthia glossinidia endosymbiont of Glossina morsitans morsitans (Yale colony)
6 reactions and 6 genes.
The model assigns no subsystems; reactions are grouped by the KEGG pathway of their KEGG reaction, so a group may be only a fragment of its pathway. Arrows are two-way because the pipeline did not curate directions.

- D-fructofuranose 1,6-bisphosphate(4-) ⇌ D-glyceraldehyde 3-phosphate + glycerone phosphate in the intracellular. D-fructose-1,6-bisphosphate D-glyceraldehyde-3-phosphate-lyase (glycerone-phosphate-forming) (EC 4.1.2.13), encoded by WIGMOR_0468 or MetaCyc_GJU3_469_MONOMER. KEGG R01068, R01070.
- glycerone phosphate ⇌ D-glyceraldehyde 3-phosphate in the intracellular. D-glyceraldehyde-3-phosphate aldose-ketose-isomerase (EC 5.3.1.1), encoded by WIGMOR_0505 or MetaCyc_GJU3_506_MONOMER. KEGG R01015.
- D-glyceraldehyde + glycerone phosphate ⇌ D-fructofuranose 1-phosphate(2-) in the intracellular. D-Fructose 1-phosphate D-glyceraldehyde-3-phosphate-lyase (EC 4.1.2.13), encoded by WIGMOR_0468 or MetaCyc_GJU3_469_MONOMER. KEGG R02568.
- H2O + D-fructofuranose 1,6-bisphosphate(4-) ⇌ beta-D-fructofuranose 6-phosphate(2-) + phosphate in the intracellular. D-Fructose-1,6-bisphosphate 1-phosphohydrolase (EC 3.1.3.11), encoded by WIGMOR_0278 or MetaCyc_GJU3_279_MONOMER. KEGG R00762, R04780.
- H(+) + D-fructofuranose 1,6-bisphosphate(4-) + ADP ⇌ ATP + beta-D-fructofuranose 6-phosphate(2-) in the intracellular. ATP:D-fructose-6-phosphate 1-phosphotransferase (EC 2.7.1.11), encoded by WIGMOR_0278. KEGG R00756, R04779.
- H(+) + D-fructofuranose 1,6-bisphosphate(4-) + phosphate ⇌ diphosphate(3-) + beta-D-fructofuranose 6-phosphate(2-) in the intracellular. diphosphate:D-fructose-6-phosphate 1-phosphotransferase (EC 2.7.1.90), encoded by WIGMOR_0278. KEGG R00764, R02073.

Genes: WIGMOR_0468, MetaCyc_GJU3_469_MONOMER, WIGMOR_0505, MetaCyc_GJU3_506_MONOMER, WIGMOR_0278, MetaCyc_GJU3_279_MONOMER